AGORA2 Salmonella enterica subsp enterica serovar Enteritidis str 8b 1: Glycerophospholipid metabolism (part 2 of 2)
Organism: Salmonella enterica subsp enterica serovar Enteritidis str 8b 1
203 reactions and 68 genes.

103. anteisoheptadecanoyl-phosphatidylserine decarboxylase (PSDAI17), EC 4.1.1.65
   H+ + Phosphatidylserine (14-methyl-hexadecanoyl, anteiso-C17) -> CO2 + Phosphatidylethanolamine (14-methyl-hexadecanoyl, anteiso-C17)  (cytosol)
   Genes: SEEE8B1_RS26420
   MetaNetX MNXR28690

104. isotetradecanoyl-glycerol-3-phosphate O-acyltransferase (G3PATI14), EC 2.3.1.15
   Glycerol 3-phosphate + H+ + fa1coa,Iso-C14:0 CoA Isotetradecanoyl-CoA -> 1-isotetradecanoyl-sn-glycerol 3-phosphate (12-methyl-tridecanoyl, iso-C14) + CoA  (cytosol)
   Genes: (SEEE8B1_RS25885 or WP_001272784.1) or (SEEE8B1_RS36355 and SEEE8B1_RS45390)
   MetaNetX MNXR28664

105. isotetradecanoyl-1-acylglycerol-3-phosphate O-acyltransferase (ACOAAGPATI14), EC 2.3.1.51
   1-isotetradecanoyl-sn-glycerol 3-phosphate (12-methyl-tridecanoyl, iso-C14) + fa1coa,Iso-C14:0 CoA Isotetradecanoyl-CoA -> CoA + H+ + 1,2-diisotetradecanoyl-sn-glycerol 3-phosphate (12-methyl-tridecanoyl, iso-C14)  (cytosol)
   Genes: WP_000965730.1 or SEEE8B1_RS36190
   MetaNetX MNXR28673

106. isotetradecanoyl-phosphatidate cytidylyltransferase (DASYNI14), EC 2.7.7.41
   CTP + H+ + 1,2-diisotetradecanoyl-sn-glycerol 3-phosphate (12-methyl-tridecanoyl, iso-C14) -> CDP-1,2-diisotetradecanoylglycerol (12-methyl-tridecanoyl, iso-C14) + Diphosphate  (cytosol)
   Genes: WP_000922422.1 or SEEE8B1_RS39195
   MetaNetX MNXR80503

107. isotetradecanoyl-CDPdiacylglycerolsn-glycerol-3-phosphate 3-phosphatidyltransferase (PGSAI14), EC 2.7.8.5
   CDP-1,2-diisotetradecanoylglycerol (12-methyl-tridecanoyl, iso-C14) + Glycerol 3-phosphate -> CMP + H+ + Phosphatidylglycerophosphate (12-methyltridecanoyl, iso-C14)  (cytosol)
   Genes: SEEE8B1_RS40950 or WP_001160192.1
   MetaNetX MNXR28718

108. isotetradecanoyl-Phosphatidylglycerophosphate phosphohydrolase (PGPPI14), EC 3.1.3.27
   H2O + Phosphatidylglycerophosphate (12-methyltridecanoyl, iso-C14) -> Phosphatidylglycerol (12-methyltridecanoyl, iso-C14) + phosphate  (cytosol)
   Genes: (WP_000154063.1 or SEEE8B1_RS30730) or (SEEE8B1_RS28080 or WP_000948651.1)
   MetaNetX MNXR28724

109. isotetradecanoyl-CDPdiacylglycerol-serine O-phosphatidyltransferase (PSSAI14), EC 2.7.8.8
   CDP-1,2-diisotetradecanoylglycerol (12-methyl-tridecanoyl, iso-C14) + L-serine -> CMP + H+ + Phosphatidylserine (12-methyl-tridecanoyl, iso-C14)  (cytosol)
   Genes: SEEE8B1_RS27430
   MetaNetX MNXR28685

110. isotetradecanoyl-phosphatidylserine decarboxylase (PSDI14), EC 4.1.1.65
   H+ + Phosphatidylserine (12-methyl-tridecanoyl, iso-C14) -> CO2 + Phosphatidylethanolamine (12-methyl-tridecanoyl, iso-C14)  (cytosol)
   Genes: SEEE8B1_RS26420
   MetaNetX MNXR28691

111. isopentadecanoyl-glycerol-3-phosphate O-acyltransferase (G3PATI15), EC 2.3.1.15
   Glycerol 3-phosphate + H+ + fa3coa,Iso-C15:0 CoA Isopentadecanoyl-CoA -> 1-isopentadecanoyl-sn-glycerol 3-phosphate (13-methyl-tetradecanoyl, iso-C15) + CoA  (cytosol)
   Genes: (SEEE8B1_RS25885 or WP_001272784.1) or (SEEE8B1_RS36355 and SEEE8B1_RS45390)
   MetaNetX MNXR28665

112. isopentadecanoyl-1-acylglycerol-3-phosphate O-acyltransferase (ACOAAGPATI15), EC 2.3.1.51
   1-isopentadecanoyl-sn-glycerol 3-phosphate (13-methyl-tetradecanoyl, iso-C15) + fa3coa,Iso-C15:0 CoA Isopentadecanoyl-CoA -> CoA + H+ + 1,2-diisopentadecanoyl-sn-glycerol 3-phosphate (13-methyl-tetradecanoyl, iso-C15)  (cytosol)
   Genes: WP_000965730.1 or SEEE8B1_RS36190
   MetaNetX MNXR28674

113. isopentadecanoyl-phosphatidate cytidylyltransferase (DASYNI15), EC 2.7.7.41
   CTP + H+ + 1,2-diisopentadecanoyl-sn-glycerol 3-phosphate (13-methyl-tetradecanoyl, iso-C15) -> CDP-1,2-diisopentadecanoylglycerol (13-methyl-tetradecanoyl, iso-C15) + Diphosphate  (cytosol)
   Genes: WP_000922422.1 or SEEE8B1_RS39195
   MetaNetX MNXR80504

114. isopentadecanoyl-CDPdiacylglycerolsn-glycerol-3-phosphate 3-phosphatidyltransferase (PGSAI15), EC 2.7.8.5
   CDP-1,2-diisopentadecanoylglycerol (13-methyl-tetradecanoyl, iso-C15) + Glycerol 3-phosphate -> CMP + H+ + Phosphatidylglycerophosphate (13-methyltetradecanoyl, iso-C15)  (cytosol)
   Genes: WP_001160192.1 or SEEE8B1_RS40950
   MetaNetX MNXR28719

115. isopentadecanoyl-Phosphatidylglycerophosphate phosphohydrolase (PGPPI15), EC 3.1.3.27
   H2O + Phosphatidylglycerophosphate (13-methyltetradecanoyl, iso-C15) -> Phosphatidylglycerol (13-methyltetradecanoyl, iso-C15) + phosphate  (cytosol)
   Genes: (WP_000154063.1 or SEEE8B1_RS30730) or (SEEE8B1_RS28080 or WP_000948651.1)
   MetaNetX MNXR28725

116. isopentadecanoyl-CDPdiacylglycerol-serine O-phosphatidyltransferase (PSSAI15), EC 2.7.8.8
   CDP-1,2-diisopentadecanoylglycerol (13-methyl-tetradecanoyl, iso-C15) + L-serine -> CMP + H+ + Phosphatidylserine (13-methyl-tetradecanoyl, iso-C15)  (cytosol)
   Genes: SEEE8B1_RS27430
   MetaNetX MNXR28686

117. isopentadecanoyl-phosphatidylserine decarboxylase (PSDI15), EC 4.1.1.65
   H+ + Phosphatidylserine (13-methyl-tetradecanoyl, iso-C15) -> CO2 + Phosphatidylethanolamine (13-methyl-tetradecanoyl, iso-C15)  (cytosol)
   Genes: SEEE8B1_RS26420
   MetaNetX MNXR28692

118. isohexadecanoyl-glycerol-3-phosphate O-acyltransferase (G3PATI16), EC 2.3.1.15
   Glycerol 3-phosphate + H+ + fa6coa,Iso-C16:0 CoA Isohexadecanoyl-CoA -> 1-isohexadecanoyl-sn-glycerol 3-phosphate (14-methyl-pentadecanoyl, iso-C16) + CoA  (cytosol)
   Genes: (WP_001272784.1 or SEEE8B1_RS25885) or (SEEE8B1_RS45390 and SEEE8B1_RS36355)
   MetaNetX MNXR28667

119. isohexadecanoyl-1-acylglycerol-3-phosphate O-acyltransferase (ACOAAGPATI16), EC 2.3.1.51
   1-isohexadecanoyl-sn-glycerol 3-phosphate (14-methyl-pentadecanoyl, iso-C16) + fa6coa,Iso-C16:0 CoA Isohexadecanoyl-CoA -> CoA + H+ + 1,2-diisohexadecanoyl-sn-glycerol 3-phosphate (14-methyl-pentadecanoyl, iso-C16)  (cytosol)
   Genes: SEEE8B1_RS36190 or WP_000965730.1
   MetaNetX MNXR28676

120. isohexadecanoyl-phosphatidate cytidylyltransferase (DASYNI16), EC 2.7.7.41
   CTP + H+ + 1,2-diisohexadecanoyl-sn-glycerol 3-phosphate (14-methyl-pentadecanoyl, iso-C16) -> CDP-1,2-diisohexadecanoylglycerol (14-methyl-pentadecanoyl, iso-C16) + Diphosphate  (cytosol)
   Genes: WP_000922422.1 or SEEE8B1_RS39195
   MetaNetX MNXR80506

121. isohexadecanoyl-CDPdiacylglycerolsn-glycerol-3-phosphate 3-phosphatidyltransferase (PGSAI16), EC 2.7.8.5
   CDP-1,2-diisohexadecanoylglycerol (14-methyl-pentadecanoyl, iso-C16) + Glycerol 3-phosphate -> CMP + H+ + Phosphatidylglycerophosphate (14-methylpentadecanoyl, iso-C16)  (cytosol)
   Genes: WP_001160192.1 or SEEE8B1_RS40950
   MetaNetX MNXR28721

122. isohexadecanoyl-Phosphatidylglycerophosphate phosphohydrolase (PGPPI16), EC 3.1.3.27
   H2O + Phosphatidylglycerophosphate (14-methylpentadecanoyl, iso-C16) -> Phosphatidylglycerol (14-methylpentadecanoyl, iso-C16) + phosphate  (cytosol)
   Genes: (SEEE8B1_RS30730 or WP_000154063.1) or (SEEE8B1_RS28080 or WP_000948651.1)
   MetaNetX MNXR28727

123. isohexadecanoyl-CDPdiacylglycerol-serine O-phosphatidyltransferase (PSSAI16), EC 2.7.8.8
   CDP-1,2-diisohexadecanoylglycerol (14-methyl-pentadecanoyl, iso-C16) + L-serine -> CMP + H+ + Phosphatidylserine (14-methyl-pentadecanoyl, iso-C16)  (cytosol)
   Genes: SEEE8B1_RS27430
   MetaNetX MNXR28688

124. isohexadecanoyl-phosphatidylserine decarboxylase (PSDI16), EC 4.1.1.65
   H+ + Phosphatidylserine (14-methyl-pentadecanoyl, iso-C16) -> CO2 + Phosphatidylethanolamine (14-methyl-pentadecanoyl, iso-C16)  (cytosol)
   Genes: SEEE8B1_RS26420
   MetaNetX MNXR28694

125. isoheptadecanoyl-glycerol-3-phosphate O-acyltransferase (G3PATI17), EC 2.3.1.15
   Glycerol 3-phosphate + fa11coa, Iso-C17:0 CoA Isoheptadecanoyl-CoA -> 1-isoheptadecanoyl-sn-glycerol 3-phosphate (15-methyl-hexadecanoyl, iso-C17) + CoA  (cytosol)
   Genes: (WP_001272784.1 or SEEE8B1_RS25885) or (SEEE8B1_RS36355 and SEEE8B1_RS45390)
   MetaNetX MNXR28662

126. isoheptadecanoyl-1-acylglycerol-3-phosphate O-acyltransferase (ACOAAGPATI17), EC 2.3.1.51
   1-isoheptadecanoyl-sn-glycerol 3-phosphate (15-methyl-hexadecanoyl, iso-C17) + fa11coa, Iso-C17:0 CoA Isoheptadecanoyl-CoA -> CoA + 1,2-diisoheptadecanoyl-sn-glycerol 3-phosphate (15-methyl-hexadecanoyl, iso-C17)  (cytosol)
   Genes: SEEE8B1_RS36190 or WP_000965730.1
   MetaNetX MNXR28672

127. isoheptadecanoyl-phosphatidate cytidylyltransferase (DASYNI17), EC 2.7.7.41
   CTP + H+ + 1,2-diisoheptadecanoyl-sn-glycerol 3-phosphate (15-methyl-hexadecanoyl, iso-C17) -> CDP-1,2-diisoheptadecanoylglycerol (15-methyl-hexadecanoyl, iso-C17) + Diphosphate  (cytosol)
   Genes: WP_000922422.1 or SEEE8B1_RS39195
   MetaNetX MNXR80501

128. isoheptadecanoyl-CDPdiacylglycerolsn-glycerol-3-phosphate 3-phosphatidyltransferase (PGSAI17), EC 2.7.8.5
   CDP-1,2-diisoheptadecanoylglycerol (15-methyl-hexadecanoyl, iso-C17) + Glycerol 3-phosphate -> CMP + H+ + Phosphatidylglycerophosphate (15-methyl-hexadecanoyl, iso-C17)  (cytosol)
   Genes: SEEE8B1_RS40950 or WP_001160192.1
   MetaNetX MNXR28716

129. isoheptadecanoyl-Phosphatidylglycerophosphate phosphohydrolase (PGPPI17), EC 3.1.3.27
   H2O + Phosphatidylglycerophosphate (15-methyl-hexadecanoyl, iso-C17) -> Phosphatidylglycerol (15-methyl-hexadecanoyl, iso-C17) + phosphate  (cytosol)
   Genes: (SEEE8B1_RS30730 or WP_000154063.1) or (WP_000948651.1 or SEEE8B1_RS28080)
   MetaNetX MNXR28722

130. isoheptadecanoyl-CDPdiacylglycerol-serine O-phosphatidyltransferase (PSSAI17), EC 2.7.8.8
   CDP-1,2-diisoheptadecanoylglycerol (15-methyl-hexadecanoyl, iso-C17) + L-serine -> CMP + H+ + Phosphatidylserine (15-methyl-hexadecanoyl, iso-C17)  (cytosol)
   Genes: SEEE8B1_RS27430
   MetaNetX MNXR28683

131. isoheptadecanoyl-phosphatidylserine decarboxylase (PSDI17), EC 4.1.1.65
   H+ + Phosphatidylserine (15-methyl-hexadecanoyl, iso-C17) -> CO2 + Phosphatidylethanolamine (15-methyl-hexadecanoyl, iso-C17)  (cytosol)
   Genes: SEEE8B1_RS26420
   MetaNetX MNXR28689

132. Glycerol-3-Phosphate Dehydrogenase (NAD) (G3PD1), EC 1.1.1.94
   Glycerol 3-phosphate + NAD+ <-> Dihydroxyacetone phosphate + H+ + NADH  (cytosol)
   Genes: SEEE8B1_RS43160 or SEEE8B1_RS43160
   MetaNetX MNXR2438

133. Alkaline Phosphatase (ALKP), EC 3.1.3.1
   Dihydroxyacetone phosphate + H2O -> glycerone + phosphate  (cytosol)
   Genes: WP_000217902.1 or WP_000985570.1
   MetaNetX MNXR662

134. Acyl-CoA:glycerone-phosphate O-acyltransferase (GPOAT)
   Acyl coenzyme A + Dihydroxyacetone phosphate <-> 1-acylglycerone 3-phosphate(2-) + CoA + H+  (cytosol)
   Genes: WP_001122767.1 or SEEE8B1_RS25710

135. glycerol-3-phosphate dehydrogenase (NADP) (G3PD2), EC 1.1.1.94
   Glycerol 3-phosphate + NADP+ -> Dihydroxyacetone phosphate + H+ + NADPH  (cytosol)
   Genes: SEEE8B1_RS43160 or SEEE8B1_RS43160
   Rhea 11099; KEGG R00844; MetaNetX MNXR99877

136. glycerol-3-phosphate dehydrogenase (ubiquinone-8) (G3PD5), EC 1.1.99.5
   Glycerol 3-phosphate + Ubiquinone-8 -> Dihydroxyacetone phosphate + Ubiquinol-8  (cytosol)
   Genes: WP_000448179.1
   MetaNetX MNXR69074

137. glycerol-3-phosphate dehydrogenase (menaquinone-8) (G3PD6), EC 1.1.99.5
   Glycerol 3-phosphate + Menaquinone 8 -> Dihydroxyacetone phosphate + Menaquinol 8  (cytosol)
   Genes: SEEE8B1_RS29175 or (SEEE8B1_RS33645 and (WP_000667146.1 or SEEE8B1_RS33640))
   MetaNetX MNXR26706

138. glycerol-3-phosphate dehydrogenase (demethylmenaquinone-8) (G3PD7), EC 1.1.99.5
   2-Demethylmenaquinone 8 + Glycerol 3-phosphate -> 2-Demethylmenaquinol 8 + Dihydroxyacetone phosphate  (cytosol)
   Genes: SEEE8B1_RS29175 or ((WP_000667146.1 or SEEE8B1_RS33640) and SEEE8B1_RS33645)
   MetaNetX MNXR69075

139. glycerol 3 phosphate dehydrogenase FAD irreversible (G3PD8i)
   FAD + Glycerol 3-phosphate -> Dihydroxyacetone phosphate + FADH2  (cytosol)
   Genes: (WP_000667146.1 or SEEE8B1_RS33640) or SEEE8B1_RS29175 or SEEE8B1_RS33645 or WP_000448179.1

140. Phosphatidylserine syntase (n-C14:0) (PSSA140), EC 2.7.8.8
   CDP-1,2-ditetradecanoylglycerol + L-serine -> CMP + H+ + phosphatidylserine (ditetradecanoyl, n-C14:0)  (cytosol)
   Genes: SEEE8B1_RS27430
   MetaNetX MNXR69813

141. Phosphatidylserine decarboxylase (n-C14:0) (PSD140), EC 4.1.1.65
   H+ + phosphatidylserine (ditetradecanoyl, n-C14:0) -> CO2 + phosphatidylethanolamine (ditetradecanoyl, n-C14:0)  (cytosol)
   Genes: SEEE8B1_RS26420
   MetaNetX MNXR69802

142. N-Acyl-L-amino-acid amidohydrolase (ALAAH)
   N-Acyl-L-amino acid + H2O <-> R total + H+ + L-2-Amino acid  (cytosol)
   Genes: WP_001277825.1

143. 6-carboxyhexanoate-CoA ligase (CHCOAL), EC 6.2.1.14
   ATP + CoA + Pimelate -> AMP + Pimeloyl-CoA + Diphosphate  (cytosol)
   MetaNetX MNXR1141

144. diacylglycerol kinase (n-C12:0) (DAGK120), EC 2.7.1.107
   1,2-Diacyl-sn-glycerol (didodecanoyl, n-C12:0) + ATP -> ADP + H+ + 1,2-didodecanoyl-sn-glycerol 3-phosphate  (cytosol)
   Genes: WP_000002900.1 or SEEE8B1_RS25890
   MetaNetX MNXR94179

145. diacylglycerol kinase (n-C14:0) (DAGK140), EC 2.7.1.107
   1,2-Diacyl-sn-glycerol (ditetradecanoyl, n-C14:0) + ATP -> ADP + H+ + 1,2-ditetradecanoyl-sn-glycerol 3-phosphate  (cytosol)
   Genes: SEEE8B1_RS25890 or WP_000002900.1
   MetaNetX MNXR94180

146. diacylglycerol kinase (n-C14:1) (DAGK141), EC 2.7.1.107
   1,2-Diacyl-sn-glycerol (ditetradec-7-enoyl, n-C14:1) + ATP -> ADP + H+ + 1,2-ditetradec-7-enoyl-sn-glycerol 3-phosphate  (cytosol)
   Genes: WP_000002900.1 or SEEE8B1_RS25890
   MetaNetX MNXR94181

147. diacylglycerol kinase (n-C16:0) (DAGK160), EC 2.7.1.107
   1,2-Diacyl-sn-glycerol (dihexadecanoyl, n-C16:0) + ATP -> ADP + H+ + 1,2-dihexadecanoyl-sn-glycerol 3-phosphate  (cytosol)
   Genes: SEEE8B1_RS25890 or WP_000002900.1
   MetaNetX MNXR82117

148. diacylglycerol kinase (n-C16:1) (DAGK161), EC 2.7.1.107
   1,2-Diacyl-sn-glycerol (dihexadec-9-enoyl, n-C16:1) + ATP -> ADP + H+ + 1,2-dihexadec-9-enoyl-sn-glycerol 3-phosphate  (cytosol)
   Genes: WP_000002900.1 or SEEE8B1_RS25890
   MetaNetX MNXR94182

149. diacylglycerol kinase (n-C18:0) (DAGK180), EC 2.7.1.107
   1,2-Diacyl-sn-glycerol (dioctadecanoyl, n-C18:0) + ATP -> ADP + H+ + 1,2-dioctadecanoyl-sn-glycerol 3-phosphate  (cytosol)
   Genes: WP_000002900.1 or SEEE8B1_RS25890
   MetaNetX MNXR94183

150. diacylglycerol kinase (n-C18:1) (DAGK181), EC 2.7.1.107
   1,2-Diacyl-sn-glycerol (dioctadec-11-enoyl, n-C18:1) + ATP -> ADP + H+ + 1,2-dioctadec-11-enoyl-sn-glycerol 3-phosphate  (cytosol)
   Genes: WP_000002900.1 or SEEE8B1_RS25890
   MetaNetX MNXR94184

151. Ethanolamine-Phosphate Cytidylyltransferase (EPCTX), EC 2.7.7.14
   (2-Aminoethyl)phosphonate + CTP + H+ -> CMP-2-aminoethylphosphonate + Diphosphate  (cytosol)
   Genes: SEEE8B1_RS31790

152. Glycerophosphodiester Phosphodiesterase (Glycerophosphocholine) (GPDDA1), EC 3.1.4.2, 3.1.4.46
   sn-Glycero-3-phosphocholine + H2O -> Choline + Glycerol 3-phosphate + H+  (cytosol)
   Genes: (WP_000858952.1 or SEEE8B1_RS29305 or WP_000073555.1) or SEEE8B1_RS33655
   Rhea 16064; KEGG R01030; MetaNetX MNXR100410

153. Choline dehydrogenase (NADP) (CHOLDH)
   Choline + NADP+ <-> betaine aldehyde + H+ + NADPH  (cytosol)
   Genes: WP_000645184.1 or SEEE8B1_RS43530 or SEEE8B1_RS27890 or WP_000152558.1 or WP_000864924.1 or SEEE8B1_RS32815

154. Phosphatidylcholine:Sterol O-Acyltransferase (HMR_0634), EC 2.3.1.43
   cholesterol + Phosphatidylcholine -> lysophosphatidylcholine + cholesterol ester  (cytosol)
   Genes: SEEE8B1_RS26505 or WP_000118943.1
   Rhea 21207; KEGG R02114

155. Lysolecithin 2,3-acylmutase (LPCHOL23AM)
   2-Acyl-Sn-Glycero-3-Phosphocholine <-> lysophosphatidylcholine  (cytosol)
   Genes: WP_000071169.1 or SEEE8B1_RS36945

156. anteisoheptadecanoyl-Diacylglycerol kinase (IAHDGK), EC 2.7.1.107
   1,2-Dianteisoheptadecanoyl-sn-glycerol + ATP -> ADP + H+ + 1,2-dianteisoheptadecanoyl-sn-glycerol 3-phosphate (14-methyl-hexadecanoyl, anteiso-C17)  (cytosol)
   Genes: SEEE8B1_RS25890 or WP_000002900.1
   MetaNetX MNXR28711

157. anteisopentadecanoyl-Diacylglycerol kinase (IAPDGK), EC 2.7.1.107
   1,2-Dianteisopentadecanoyl-sn-glycerol + ATP -> ADP + H+ + 1,2-dianteisopentadecanoyl-sn-glycerol 3-phosphate (12-methyl-tetradecanoyl, anteiso-C15)  (cytosol)
   Genes: SEEE8B1_RS25890 or WP_000002900.1
   MetaNetX MNXR28714

158. isoheptadecanoyl-Diacylglycerol kinase (IHDGK), EC 2.7.1.107
   1,2-Diisoheptadecanoyl-sn-glycerol + ATP -> ADP + H+ + 1,2-diisoheptadecanoyl-sn-glycerol 3-phosphate (15-methyl-hexadecanoyl, iso-C17)  (cytosol)
   Genes: WP_000002900.1 or SEEE8B1_RS25890
   MetaNetX MNXR28710

159. isohexadecanoyl-Diacylglycerol kinase (IHXDGK), EC 2.7.1.107
   1,2-Diisohexadecanoyl-sn-glycerol + ATP -> ADP + H+ + 1,2-diisohexadecanoyl-sn-glycerol 3-phosphate (14-methyl-pentadecanoyl, iso-C16)  (cytosol)
   Genes: WP_000002900.1 or SEEE8B1_RS25890
   MetaNetX MNXR28715

160. isopentadecanoyl-Diacylglycerol kinase (IPDGK), EC 2.7.1.107
   1,2-Diisopentadecanoyl-sn-glycerol + ATP -> ADP + H+ + 1,2-diisopentadecanoyl-sn-glycerol 3-phosphate (13-methyl-tetradecanoyl, iso-C15)  (cytosol)
   Genes: WP_000002900.1 or SEEE8B1_RS25890
   MetaNetX MNXR28713

161. isotetradecanoyl-Diacylglycerol kinase (ITDGK), EC 2.7.1.107
   1,2-Diisotetradecanoyl-sn-glycerol + ATP -> ADP + H+ + 1,2-diisotetradecanoyl-sn-glycerol 3-phosphate (12-methyl-tridecanoyl, iso-C14)  (cytosol)
   Genes: SEEE8B1_RS25890 or WP_000002900.1
   MetaNetX MNXR28712

162. Lysophospholipase L1 (2-acylglycerophosphoethanolamine, n-C12:0) (LPLIPAL1E120), EC 3.1.1.5
   1-Acyl-sn-glycero-3-phosphoethanolamine (n-C12:0) + H2O -> laurate + sn-Glycero-3-phosphoethanolamine + H+  (cytosol)
   Genes: SEEE8B1_RS25065 or WP_000487682.1
   MetaNetX MNXR94194

163. Glycerophosphodiester phosphodiesterase (Glycerophosphoethanolamine) (GPDDA2), EC 3.1.4.46
   sn-Glycero-3-phosphoethanolamine + H2O -> Ethanolamine + Glycerol 3-phosphate + H+  (cytosol)
   Genes: (WP_000073555.1 or SEEE8B1_RS29305 or WP_000858952.1) or SEEE8B1_RS33655
   MetaNetX MNXR2803

164. Lysophospholipase L1 (2-acylglycerophosphoethanolamine, n-C14:0) (LPLIPAL1E140), EC 3.1.1.5
   1-Acyl-sn-glycero-3-phosphoethanolamine (n-C14:0) + H2O -> sn-Glycero-3-phosphoethanolamine + H+ + tetradecanoate (n-C14:0)  (cytosol)
   Genes: WP_000487682.1 or SEEE8B1_RS25065
   MetaNetX MNXR3277

165. Lysophospholipase L1 (2-acylglycerophosphoethanolamine, n-C14:1) (LPLIPAL1E141), EC 3.1.1.5
   1-Acyl-sn-glycero-3-phosphoethanolamine (n-C14:1) + H2O -> sn-Glycero-3-phosphoethanolamine + H+ + tetradecenoate (n-C14:1)  (cytosol)
   Genes: WP_000487682.1 or SEEE8B1_RS25065
   MetaNetX MNXR94195

166. Lysophospholipase L1 (2-acylglycerophosphoethanolamine, n-C16:0) (LPLIPAL1E160), EC 3.1.1.5
   1-Acyl-sn-glycero-3-phosphoethanolamine (n-C16:0) + H2O -> sn-Glycero-3-phosphoethanolamine + H+ + Hexadecanoate (n-C16:0)  (cytosol)
   Genes: WP_000487682.1 or SEEE8B1_RS25065
   MetaNetX MNXR3279

167. Lysophospholipase L1 (2-acylglycerophosphoethanolamine, n-C16:1) (LPLIPAL1E161), EC 3.1.1.5
   1-Acyl-sn-glycero-3-phosphoethanolamine (n-C16:1) + H2O -> sn-Glycero-3-phosphoethanolamine + H+ + Hexadecenoate (n-C16:1)  (cytosol)
   Genes: WP_000487682.1 or SEEE8B1_RS25065
   MetaNetX MNXR94196

168. Lysophospholipase L1 (2-acylglycerophosphoethanolamine, n-C18:0) (LPLIPAL1E180), EC 3.1.1.5
   1-Acyl-sn-glycero-3-phosphoethanolamine (n-C18:0) + H2O -> sn-Glycero-3-phosphoethanolamine + H+ + octadecanoate (n-C18:0)  (cytosol)
   Genes: SEEE8B1_RS25065 or WP_000487682.1
   MetaNetX MNXR80382

169. Lysophospholipase L1 (2-acylglycerophosphoethanolamine, n-C18:1) (LPLIPAL1E181), EC 3.1.1.5
   1-Acyl-sn-glycero-3-phosphoethanolamine (n-C18:1) + H2O -> sn-Glycero-3-phosphoethanolamine + H+ + octadecenoate (n-C18:1)  (cytosol)
   Genes: WP_000487682.1 or SEEE8B1_RS25065
   MetaNetX MNXR80383

170. Lysophospholipase L1 (2-acylglycerophosphoglycerol, n-C12:0) (LPLIPAL1G120), EC 3.1.1.5
   1-Acyl-sn-glycero-3-phosphoglycerol (n-C12:0) + H2O -> laurate + Glycerophosphoglycerol + H+  (cytosol)
   Genes: WP_000487682.1 or SEEE8B1_RS25065
   MetaNetX MNXR94197

171. Glycerophosphodiester phosphodiesterase (Glycerophosphoglycerol) (GPDDA4), EC 3.1.4.46
   Glycerophosphoglycerol + H2O -> Glycerol 3-phosphate + Glycerol + H+  (cytosol)
   Genes: (WP_000858952.1 or SEEE8B1_RS29305 or WP_000073555.1) or SEEE8B1_RS33655
   MetaNetX MNXR69183

172. Lysophospholipase L1 (2-acylglycerophosphoglycerol, n-C14:0) (LPLIPAL1G140), EC 3.1.1.5
   1-Acyl-sn-glycero-3-phosphoglycerol (n-C14:0) + H2O -> Glycerophosphoglycerol + H+ + tetradecanoate (n-C14:0)  (cytosol)
   Genes: SEEE8B1_RS25065 or WP_000487682.1
   MetaNetX MNXR94198

173. Lysophospholipase L1 (2-acylglycerophosphoglycerol, n-C14:1) (LPLIPAL1G141), EC 3.1.1.5
   1-Acyl-sn-glycero-3-phosphoglycerol (n-C14:1) + H2O -> Glycerophosphoglycerol + H+ + tetradecenoate (n-C14:1)  (cytosol)
   Genes: SEEE8B1_RS25065 or WP_000487682.1
   MetaNetX MNXR94199

174. Lysophospholipase L1 (2-acylglycerophosphoglycerol, n-C16:0) (LPLIPAL1G160), EC 3.1.1.5
   1-Acyl-sn-glycero-3-phosphoglycerol (n-C16:0) + H2O -> Glycerophosphoglycerol + H+ + Hexadecanoate (n-C16:0)  (cytosol)
   Genes: SEEE8B1_RS25065 or WP_000487682.1
   MetaNetX MNXR94200

175. Lysophospholipase L1 (2-acylglycerophosphoglycerol, n-C16:1) (LPLIPAL1G161), EC 3.1.1.5
   1-Acyl-sn-glycero-3-phosphoglycerol (n-C16:1) + H2O -> Glycerophosphoglycerol + H+ + Hexadecenoate (n-C16:1)  (cytosol)
   Genes: SEEE8B1_RS25065 or WP_000487682.1
   MetaNetX MNXR94201

176. Lysophospholipase L1 (2-acylglycerophosphoglycerol, n-C18:0) (LPLIPAL1G180), EC 3.1.1.5
   1-Acyl-sn-glycero-3-phosphoglycerol (n-C18:0) + H2O -> Glycerophosphoglycerol + H+ + octadecanoate (n-C18:0)  (cytosol)
   Genes: SEEE8B1_RS25065 or WP_000487682.1
   MetaNetX MNXR94202

177. Lysophospholipase L1 (2-acylglycerophosphoglycerol, n-C18:1) (LPLIPAL1G181), EC 3.1.1.5
   1-Acyl-sn-glycero-3-phosphoglycerol (n-C18:1) + H2O -> Glycerophosphoglycerol + H+ + octadecenoate (n-C18:1)  (cytosol)
   Genes: SEEE8B1_RS25065 or WP_000487682.1
   MetaNetX MNXR69346

178. Lysophospholipase L2 (2-acylglycerophosphotidate, n-C12:0) (LPLIPAL2A120), EC 3.1.1.5
   2-dodecanoyl-sn-glycerol 3-phosphate + H2O -> laurate + Glycerol 3-phosphate + 2 H+  (cytosol)
   Genes: SEEE8B1_RS25065 or WP_000487682.1
   MetaNetX MNXR69347

179. Lysophospholipase L2 (2-acylglycerophosphotidate, n-C14:0) (LPLIPAL2A140), EC 3.1.1.5
   2-tetradecanoyl-sn-glycerol 3-phosphate + H2O -> Glycerol 3-phosphate + 2 H+ + tetradecanoate (n-C14:0)  (cytosol)
   Genes: SEEE8B1_RS25065 or WP_000487682.1
   MetaNetX MNXR69348

180. Lysophospholipase L2 (2-acylglycerophosphotidate, n-C14:1) (LPLIPAL2A141), EC 3.1.1.5
   2-tetradec-7-enoyl-sn-glycerol 3-phosphate + H2O -> Glycerol 3-phosphate + 2 H+ + tetradecenoate (n-C14:1)  (cytosol)
   Genes: WP_000487682.1 or SEEE8B1_RS25065
   MetaNetX MNXR69349

181. Lysophospholipase L2 (2-acylglycerophosphotidate, n-C16:0) (LPLIPAL2A160), EC 3.1.1.5
   2-hexadecanoyl-sn-glycerol 3-phosphate + H2O -> Glycerol 3-phosphate + 2 H+ + Hexadecanoate (n-C16:0)  (cytosol)
   Genes: SEEE8B1_RS25065 or WP_000487682.1
   MetaNetX MNXR83224

182. Lysophospholipase L2 (2-acylglycerophosphotidate, n-C16:1) (LPLIPAL2A161), EC 3.1.1.5
   2-hexadec-9-enoyl-sn-glycerol 3-phosphate + H2O -> Glycerol 3-phosphate + 2 H+ + Hexadecenoate (n-C16:1)  (cytosol)
   Genes: SEEE8B1_RS25065 or WP_000487682.1
   MetaNetX MNXR80385

183. Lysophospholipase L2 (2-acylglycerophosphotidate, n-C18:0) (LPLIPAL2A180), EC 3.1.1.5
   2-octadecanoyl-sn-glycerol 3-phosphate + H2O -> Glycerol 3-phosphate + 2 H+ + octadecanoate (n-C18:0)  (cytosol)
   Genes: WP_000487682.1 or SEEE8B1_RS25065
   MetaNetX MNXR83225

184. Lysophospholipase L2 (2-acylglycerophosphotidate, n-C18:1) (LPLIPAL2A181), EC 3.1.1.5
   2-octadec-11-enoyl-sn-glycerol 3-phosphate + H2O -> Glycerol 3-phosphate + 2 H+ + octadecenoate (n-C18:1)  (cytosol)
   Genes: WP_000487682.1 or SEEE8B1_RS25065
   MetaNetX MNXR69352

185. Lysophospholipase L2 (2-acylglycerophosphoethanolamine, n-C12:0) (LPLIPAL2E120), EC 3.1.1.5
   2-Acyl-sn-glycero-3-phosphoethanolamine (n-C12:0) + H2O -> laurate + sn-Glycero-3-phosphoethanolamine + H+  (cytosol)
   Genes: WP_000487682.1 or SEEE8B1_RS25065
   MetaNetX MNXR94217

186. Lysophospholipase L2 (2-acylglycerophosphoethanolamine, n-C14:0) (LPLIPAL2E140), EC 3.1.1.5
   2-Acyl-sn-glycero-3-phosphoethanolamine (n-C14:0) + H2O -> sn-Glycero-3-phosphoethanolamine + H+ + tetradecanoate (n-C14:0)  (cytosol)
   Genes: SEEE8B1_RS25065 or WP_000487682.1
   MetaNetX MNXR3312

187. Lysophospholipase L2 (2-acylglycerophosphoethanolamine, n-C14:1) (LPLIPAL2E141), EC 3.1.1.5
   2-Acyl-sn-glycero-3-phosphoethanolamine (n-C14:1) + H2O -> sn-Glycero-3-phosphoethanolamine + H+ + tetradecenoate (n-C14:1)  (cytosol)
   Genes: WP_000487682.1 or SEEE8B1_RS25065
   MetaNetX MNXR94218

188. Lysophospholipase L2 (2-acylglycerophosphoethanolamine, n-C16:0) (LPLIPAL2E160), EC 3.1.1.5
   2-Acyl-sn-glycero-3-phosphoethanolamine (n-C16:0) + H2O -> sn-Glycero-3-phosphoethanolamine + H+ + Hexadecanoate (n-C16:0)  (cytosol)
   Genes: SEEE8B1_RS25065 or WP_000487682.1
   MetaNetX MNXR69370

189. Lysophospholipase L2 (2-acylglycerophosphoethanolamine, n-C16:1) (LPLIPAL2E161), EC 3.1.1.5
   2-Acyl-sn-glycero-3-phosphoethanolamine (n-C16:1) + H2O -> sn-Glycero-3-phosphoethanolamine + H+ + Hexadecenoate (n-C16:1)  (cytosol)
   Genes: SEEE8B1_RS25065 or WP_000487682.1
   MetaNetX MNXR94219

190. Lysophospholipase L2 (2-acylglycerophosphoethanolamine, n-C18:0) (LPLIPAL2E180), EC 3.1.1.5
   2-Acyl-sn-glycero-3-phosphoethanolamine (n-C18:0) + H2O -> sn-Glycero-3-phosphoethanolamine + H+ + octadecanoate (n-C18:0)  (cytosol)
   Genes: WP_000487682.1 or SEEE8B1_RS25065
   MetaNetX MNXR69371

191. Lysophospholipase L2 (2-acylglycerophosphoethanolamine, n-C18:1) (LPLIPAL2E181), EC 3.1.1.5
   2-Acyl-sn-glycero-3-phosphoethanolamine (n-C18:1) + H2O -> sn-Glycero-3-phosphoethanolamine + H+ + octadecenoate (n-C18:1)  (cytosol)
   Genes: WP_000487682.1 or SEEE8B1_RS25065
   MetaNetX MNXR94220

192. Lysophospholipase L2 (2-acylglycerophosphoglycerol, n-C12:0) (LPLIPAL2G120), EC 3.1.1.5
   2-Acyl-sn-glycero-3-phosphoglycerol (n-C12:0) + H2O -> laurate + Glycerophosphoglycerol + H+  (cytosol)
   Genes: WP_000487682.1 or SEEE8B1_RS25065
   MetaNetX MNXR94221

193. Lysophospholipase L2 (2-acylglycerophosphoglycerol, n-C14:0) (LPLIPAL2G140), EC 3.1.1.5
   2-Acyl-sn-glycero-3-phosphoglycerol (n-C14:0) + H2O -> Glycerophosphoglycerol + H+ + tetradecanoate (n-C14:0)  (cytosol)
   Genes: SEEE8B1_RS25065 or WP_000487682.1
   MetaNetX MNXR94222

194. Lysophospholipase L2 (2-acylglycerophosphoglycerol, n-C14:1) (LPLIPAL2G141), EC 3.1.1.5
   2-Acyl-sn-glycero-3-phosphoglycerol (n-C14:1) + H2O -> Glycerophosphoglycerol + H+ + tetradecenoate (n-C14:1)  (cytosol)
   Genes: SEEE8B1_RS25065 or WP_000487682.1
   MetaNetX MNXR94223

195. Lysophospholipase L2 (2-acylglycerophosphoglycerol, n-C16:0) (LPLIPAL2G160), EC 3.1.1.5
   2-Acyl-sn-glycero-3-phosphoglycerol (n-C16:0) + H2O -> Glycerophosphoglycerol + H+ + Hexadecanoate (n-C16:0)  (cytosol)
   Genes: WP_000487682.1 or SEEE8B1_RS25065
   MetaNetX MNXR94224

196. Lysophospholipase L2 (2-acylglycerophosphoglycerol, n-C16:1) (LPLIPAL2G161), EC 3.1.1.5
   2-Acyl-sn-glycero-3-phosphoglycerol (n-C16:1) + H2O -> Glycerophosphoglycerol + H+ + Hexadecenoate (n-C16:1)  (cytosol)
   Genes: WP_000487682.1 or SEEE8B1_RS25065
   MetaNetX MNXR94225

197. Lysophospholipase L2 (2-acylglycerophosphoglycerol, n-C18:0) (LPLIPAL2G180), EC 3.1.1.5
   2-Acyl-sn-glycero-3-phosphoglycerol (n-C18:0) + H2O -> Glycerophosphoglycerol + H+ + octadecanoate (n-C18:0)  (cytosol)
   Genes: WP_000487682.1 or SEEE8B1_RS25065
   MetaNetX MNXR94226

198. Lysophospholipase L2 (2-acylglycerophosphoglycerol, n-C18:1) (LPLIPAL2G181), EC 3.1.1.5
   2-Acyl-sn-glycero-3-phosphoglycerol (n-C18:1) + H2O -> Glycerophosphoglycerol + H+ + octadecenoate (n-C18:1)  (cytosol)
   Genes: SEEE8B1_RS25065 or WP_000487682.1
   MetaNetX MNXR94227

199. Serine-phosphoethanolamine ethanolaminephosphohydrolase (SERPEAPH)
   H2O + Serine phosphoethanolamine <-> O-phosphonatoethanaminium(1-) + H+ + L-serine  (cytosol)
   Genes: SEEE8B1_RS36240

200. Phosphoethanolamine Cytidyltransferase (PETHCT), EC 2.7.7.14
   CTP + O-phosphonatoethanaminium(1-) + H+ -> CDP-ethanolamine(1-) + Diphosphate  (cytosol)
   Genes: SEEE8B1_RS31790
   Rhea 24595; KEGG R02038; MetaNetX MNXR102498

201. Alkyl Acylglycerol Phosphoethanolamine Transferase (AGLPET)
   1-alkyl 2-acylglycerol + CDP-ethanolamine(1-) + H+ -> 1-alkyl 2-acylglycerol 3-phosphoethanolamine + CMP + H2O  (cytosol)
   Genes: WP_000964141.1 or SEEE8B1_RS38690

202. S-Adenosyl-L-Methionine:Ethanolamine-Phosphate N-Methyltransferase (r0480), EC 2.1.1.103
   S-Adenosyl-L-methionine + O-phosphonatoethanaminium(1-) <-> N-methylethanolaminium phosphate(1-) + S-Adenosyl-L-homocysteine + H+  (cytosol)
   Genes: WP_000138962.1
   KEGG R02037; MetaNetX MNXR105345

203. CTP:N-methylethanolamine-phosphate cytidylyltransferase (MEAPCT)
   N-methylethanolaminium phosphate(1-) + CTP + H+ <-> CDP-N-methylethanolamine + Diphosphate  (cytosol)
   Genes: WP_000741653.1 or SEEE8B1_RS34945